Glycosaminoglycan degradation in Brachyspira murdochii (strain ATCC 51284 / DSM 12563 / 56-150)
Subsystem of Path2Models BMID000000140436, a genome-scale metabolic model of Brachyspira murdochii (strain ATCC 51284 / DSM 12563 / 56-150). It holds 1 reaction and 1 gene.
The model assigns no subsystems; reactions are grouped by the KEGG pathway of their KEGG reaction, so a group may be only a fragment of its pathway. Arrows are two-way because the pipeline did not curate directions.

reaction | equation | compartment | EC | gene rule | PMID
MNXR17580_i | H2O + MNXM9339 <=> D-glucopyranuronate + MNXM9322 | intracellular | 3.2.1.31 | Bmur_2041 | -